Butanoate metabolism in Loktanella vestfoldensis SMR4r
Subsystem of EMBL GEMs Loktanella vestfoldensis SMR4r, a genome-scale metabolic model of Loktanella vestfoldensis SMR4r. It holds 3 reactions and 3 genes.
The model file names no subsystems; reactions are grouped by the subsystem or pathway that their identifiers have in BiGG, VMH, KEGG or MetaCyc, so a group may be only a fragment of its pathway.

1. Acetoin dehydrogenase (ACTD), EC 1.1.1.303
   NAD+ + R Acetoin => H+ + NADH + Diacetyl  (cytosol)
   Genes: WP_087206407.1

2. Acetoin dehydrogenase (ACTDa)
   NADP+ + R Acetoin => H+ + NADPH + Diacetyl  (cytosol)
   Genes: WP_087206407.1

3. HCO3 equilibration reaction (HCO3E), EC 4.2.1.1
   CO2 + H2O <=> H+ + Bicarbonate  (cytosol)
   Genes: WP_087206657.1 or WP_087209747.1 (can also be spontaneous)